Homologous recombination - Aeromonas hydrophila subsp. hydrophila ATCC 7966
KEGG pathway aha03440
Organism: Aeromonas hydrophila subsp. hydrophila ATCC 7966 (Prokaryotes > Bacteria > other Gammaproteobacteria > Aeromonas)
Projected from a reference pathway through KEGG orthologs, so not all of it need apply to this organism.
Class: Genetic Information Processing > Replication and repair

Genes:
  recJ (AHA_3270): single-stranded-DNA-specific exonuclease RecJ [K07462; EC 3.1.-.-]
  ssb (AHA_3957): single-strand binding protein [K03111]
  recF (AHA_0003): DNA replication and repair protein RecF [K03629]
  recO (AHA_0802): DNA repair protein RecO [K03584]
  recR (AHA_2491): recombination protein RecR [K06187]
  recA (AHA_3716): recA protein [K03553]
  polA (AHA_0196): DNA polymerase I [K02335; EC 2.7.7.7]
  ruvA (AHA_3648): Holliday junction DNA helicase RuvA [K03550]
  ruvB (AHA_3647): Holliday junction DNA helicase RuvB [K03551; EC 5.6.2.4]
  ruvC (AHA_1301): crossover junction endodeoxyribonuclease RuvC [K01159; EC 3.1.21.10]
  recG (AHA_0284): ATP-dependent DNA helicase RecG [K03655; EC 5.6.2.4]
  AHA_3580: ATP-dependent DNA helicase RecG [K03655; EC 5.6.2.4]
  recB (AHA_3975): exodeoxyribonuclease V, beta subunit [K03582; EC 3.1.11.5]
  recC (AHA_3976): exodeoxyribonuclease V, gamma subunit [K03583; EC 3.1.11.5]
  recD (AHA_3974): exodeoxyribonuclease V, alpha subunit [K03581; EC 3.1.11.5]
  dnaE (AHA_1188): DNA polymerase III, alpha subunit [K02337; EC 2.7.7.7]
  dnaN (AHA_0002): DNA polymerase III, beta subunit [K02338; EC 2.7.7.7]
  dnaX (AHA_2211): DNA polymerase III, subunits gamma and tau [K02343; EC 2.7.7.7]
  holA (AHA_3250): DNA polymerase III, delta subunit [K02340; EC 2.7.7.7]
  holB (AHA_2257): DNA polymerase III, delta' subunit [K02341; EC 2.7.7.7]
  AHA_2058: DNA polymerase III, epsilon subunit [K02342; EC 2.7.7.7]
  dnaQ (AHA_1570): DNA polymerase III, epsilon subunit [K02342; EC 2.7.7.7]
  AHA_3701: DNA polymerase III, chi subunit [K02339; EC 2.7.7.7]
  priA (AHA_4198): primosomal protein N' [K04066; EC 5.6.2.4]
  AHA_3503: hypothetical protein [K02317]
